One subsystem of BiGGr 562_28149, a genome-scale metabolic model of Escherichia coli (genome 562.28149): 3 reactions and 2 genes.
The model file names no subsystems; reactions are grouped by the subsystem or pathway that their identifiers have in BiGG, VMH, KEGG or MetaCyc, so a group may be only a fragment of its pathway.

reaction | equation | compartment | EC | gene rule | PMID
guanylate cyclase | GTP(4-) → 3',5'-cyclic GMP(1-) + diphosphate(3-) | cytosol | 4.6.1.1, 4.6.1.2 | - | -
guanosine-5'-triphosphate,3'-diphosphate diphosphatase | guanosine 3'-diphosphate 5'-triphosphate(7-) + H2O → hydron + phosphate + guanosine 3',5'-bis(diphosphate)(6-) | cytosol | 3.6.1.11, 3.6.1.40 | NDOHLCFO_01441 | -
guanine deaminase | guanine + H2O + hydron → ammonium + 7H-xanthine | cytosol | 3.5.4.3 | NDOHLCFO_00494 | -

Genes: NDOHLCFO_00494, NDOHLCFO_01441

Subsystem: Purine metabolism